One subsystem of GCA_000011065.1 (dienerlab/2026_strain_course), a genome-scale metabolic model of an organism or community that the file does not name: 11 reactions and 7 genes.

1. acetyl-CoA:phosphate acetyltransferase, EC 2.3.1.8
   Phosphate + Acetyl-CoA <=> CoA + Acetylphosphate  (cytosol)
   Genes: AE015928_1_3785

2. ATP:acetate phosphotransferase, EC 2.7.2.1
   ATP + Acetate <=> ADP + Acetylphosphate  (cytosol)
   Genes: AE015928_1_3786 or AE015928_1_722

3. 5,10-methylenetetrahydrofolate:NADP+ oxidoreductase, EC 1.5.1.5
   NADP + 5-10-Methylenetetrahydrofolate <=> NADPH + 5-10-Methenyltetrahydrofolate  (cytosol)
   Genes: AE015928_1_1648

4. 5,10-Methenyltetrahydrofolate 5-hydrolase(decyclizing), EC 3.5.4.9
   H2O + 5-10-Methenyltetrahydrofolate <=> H+ + 10-Formyltetrahydrofolate  (cytosol)
   Genes: AE015928_1_1648

5. 10-Formyltetrahydrofolate amidohydrolase, EC 3.5.1.10
   H2O + 10-Formyltetrahydrofolate => H+ + Formate + Tetrahydrofolate  (cytosol)
   Genes: AE015928_1_1417

6. 5,10-Methylenetetrahydrofolate:glycine hydroxymethyltransferase, EC 2.1.2.1
   H2O + Glycine + 5-10-Methylenetetrahydrofolate <=> L-Serine + Tetrahydrofolate  (cytosol)
   Genes: AE015928_1_757

7. 5,10-methylenetetrahydromethanopterin:glycine hydroxymethyltransferase, EC 2.1.2.1
   L-Serine + H4MPT => H2O + Glycine + 5,10-Methylenetetrahydromethanopterin  (cytosol)
   Genes: AE015928_1_757 Closed in the default model.

8. ATP:propanoate phosphotransferase, EC 2.7.2.15, 2.7.2.1
   ATP + Propionate <=> ADP + Propionyl phosphate  (cytosol)
   Genes: AE015928_1_3786 or AE015928_1_722

9. 5-Formiminotetrahydrofolate ammonia-lyase (cyclizing), EC 4.3.1.4
   2 H+ + 5-Formiminotetrahydrofolate => NH3 + 5-10-Methenyltetrahydrofolate  (cytosol)
   Genes: AE015928_1_2744

10. pyruvate ferredoxin oxidoreductase, EC 1.2.7.1
   CO2 + H+ + Acetyl-CoA + 2 Reducedferredoxin <=> Pyruvate + CoA + 2 Oxidizedferredoxin  (cytosol)

11. 2-iminopropanoate deaminase, EC 3.5.99.10
   H2O + 2-iminiopropanoate => Pyruvate + NH3  (cytosol)

Genes: AE015928_1_3785, AE015928_1_3786, AE015928_1_722, AE015928_1_1417, AE015928_1_757, AE015928_1_1648, AE015928_1_2744

Subsystem: purine nucleobases degradation II (anaerobic)